One subsystem of Model Exported from COBRA Toolbox (emilpaulitz/PCM), a genome-scale metabolic model of an organism or community that the file does not name: 3 reactions and 7 genes.

- Adenosine 5-triphosphate + Sulfate + H+, proton → Diphosphate, Pyrophosphate + Adenosine 5-phosphosulfate in the chloroplast. ATP sulfurylase (EC 2.7.7.4), encoded by ATKyr_1_3G32100 or ATKyr_1_4G21940 or ATKyr_1_5G43000.
- Adenosine 5-triphosphate + 3 H+, proton + Adenosine 5-phosphosulfate → Adenosine 5-diphosphate + 3'-Phosphoadenylyl sulfate in the chloroplast. ATP:adenylylsulfate 3'-phosphotransferase (EC 2.7.1.25), encoded by At2g14750 or At4g39940 or At5g67520. Imported from aragem model, gpr from Uniprot
- 7 H+, proton + Sulfite + 6 Reduced ferredoxin → 3 H2O, water + 6 Oxidized ferredoxin + Hydrosulfide in the chloroplast. SO3 reductase (EC 1.8.7.1), encoded by ATKyr_1_5G13370.

Subsystem: MetaCyc:assimilatory sulfate reduction IV